Leaf33 (apachecolab/GEM-Generation-Pipeline): Ascorbate and aldarate metabolism
Organism: an organism or community that the file does not name
5 reactions and 2 genes.

reaction | equation | compartment | EC | gene rule | PMID
GALCTD: Galactarate dehydratase | D-Galactarate → 5-Dehydro-4-deoxy-D-glucarate + H_2O | cytosol | 4.2.1.42 | WP_056427686.1 | -
5DH4DGLCD: 5 dehydro 4 deoxyglucarate dehydratase   decarboxylating | 5-Dehydro-4-deoxy-D-glucarate + H+ → 2 5 Dioxopentanoate + CO_2 + H_2O | cytosol | - | WP_056425052.1 | -
GALCTD_1: Galactarate dehydratase | D Galactarate → 5 Dehydro 4 deoxy D glucarate + H_2O | cytosol | 4.2.1.42 | - | -
D4DGCD: 5 dehydro 4 deoxyglucarate dehydratase | 5 Dehydro 4 deoxy D glucarate + H+ → 2 5 Dioxopentanoate + CO_2 + H_2O | cytosol | - | - | -
GLCRD: Glucarate dehydratase | D-Glucarate → 5-Dehydro-4-deoxy-D-glucarate + H_2O | cytosol | 4.2.1.40 | - | -

Genes: WP_056425052.1, WP_056427686.1